A KEGG organism pathway
Organism: Pseudomonas sp. LPH1 (Prokaryotes > Bacteria > other Gammaproteobacteria > Pseudomonas)
Derived from the reference map by orthology, which does not show that the pathway is active here.
Only part of this genome's gene assignments is listed here.

Genes:
BHQ29_17105: molybdenum cofactor biosynthesis protein MoaE [K03635; EC 2.8.1.12]
BHQ29_11355: sulfurtransferase TusD [K07235; EC 2.8.1.-]
BHQ29_11365: sulfur relay protein DsrH [K07237]

This pathway is Sulfur relay system - Pseudomonas sp. LPH1.
KEGG pathway pslp04122
Class: Genetic Information Processing > Folding, sorting and degradation

Ubiquitin and ubiquitin-like proteins (Ubls) are signalling messengers that control many cellular functions, such as cell proliferation, apoptosis, and DNA repair. It is suggested that Ub-protein modification evolved from prokaryotic sulfurtransfer systems. Molybdenum cofactor (Moco) and thiamin are sulfur-containing cofactors whose biosynthesis includes a key sulfur transfer step that uses unique sulfur carrier proteins, MoaD and ThiS. Ubiquitin, MoaD, and ThiS are all structurally related proteins whose C-termini are activated through adenylation by homologous E1-like enzymes. s2T biosynthesis may share similar chemistry with Moco and thiamin synthesis. In Saccharomyces cerevisiae, Urm1 and Uba4 function as part of a ubl protein conjugation system, though they have sequence homology to bacterial sulfur-transfer enzymes and the ability to function in sulfur transfer.
